Lachnobacterium_bovis_C6A12_[LacbovC6A12_FD]-draft (thh32/MiMiC2): phosphatidylcholine acyl editing
Organism: Lachnobacterium bovis C6A12
33 reactions.

1. Butanoate:CoA ligase (AMP-forming), EC 6.2.1.3
   ATP + CoA + Butyrate -> PPi + H+ + AMP + Butyryl-CoA  (cytosol)

2. Palmitate:CoA ligase (AMP-forming), EC 6.2.1.3
   ATP + CoA + Palmitate -> PPi + H+ + AMP + Palmitoyl-CoA  (cytosol)

3. FACOAL140(ISO), EC 6.2.1.3
   ATP + CoA + fa1 -> PPi + AMP + fa1coa  (cytosol)

4. FACOAL150(anteiso), EC 6.2.1.3
   ATP + CoA + fa4 -> PPi + AMP + fa4coa  (cytosol)

5. FACOAL150(ISO), EC 6.2.1.3
   ATP + CoA + fa3 -> PPi + AMP + fa3coa  (cytosol)

6. FACOAL160(ISO), EC 6.2.1.3
   ATP + CoA + fa6 -> PPi + AMP + fa6coa  (cytosol)

7. FACOAL170(anteiso), EC 6.2.1.3
   ATP + CoA + fa12 -> PPi + AMP + fa12coa  (cytosol)

8. FACOAL170(ISO), EC 6.2.1.3
   ATP + CoA + fa11 -> PPi + AMP + fa11coa  (cytosol)

9. acyl-coenzyme A ligase, EC 6.2.1.3
   ATP + CoA + Myristic acid -> PPi + H+ + AMP + Myristoyl-CoA  (cytosol)

10. fatty-acid-CoA ligase (decanoate transport via vectoral Co-A coupling), EC 6.2.1.3
   ATP [cytosol] + CoA [cytosol] + H+ [extracellular space] + Decanoate [extracellular space] -> PPi [cytosol] + 2 H+ [cytosol] + AMP [cytosol] + Decanoyl-CoA [cytosol]

11. fatty-acid-CoA ligase (dodecanoate transport via vectoral Co-A coupling), EC 6.2.1.3
   ATP [cytosol] + CoA [cytosol] + H+ [extracellular space] + ddca [extracellular space] -> PPi [cytosol] + 2 H+ [cytosol] + AMP [cytosol] + Lauroyl-CoA [cytosol]

12. fatty-acid-CoA ligase (tetradecanoate transport via vectoral Co-A coupling), EC 6.2.1.3
   ATP [cytosol] + CoA [cytosol] + H+ [extracellular space] + Myristic acid [extracellular space] -> PPi [cytosol] + 2 H+ [cytosol] + AMP [cytosol] + Myristoyl-CoA [cytosol]

13. fatty-acid-CoA ligase (tetradecenoate transport via vectoral Co-A coupling), EC 6.2.1.3
   ATP [cytosol] + CoA [cytosol] + H+ [extracellular space] + tetradecenoate [extracellular space] -> PPi [cytosol] + H+ [cytosol] + AMP [cytosol] + Tetradecenoyl-CoA [cytosol]

14. fatty-acid-CoA ligase (hexadecanoate transport via vectoral Co-A coupling), EC 6.2.1.3
   ATP [cytosol] + CoA [cytosol] + H+ [extracellular space] + Palmitate [extracellular space] -> PPi [cytosol] + 2 H+ [cytosol] + AMP [cytosol] + Palmitoyl-CoA [cytosol]

15. fatty-acid-CoA ligase (hexadecenoate transport via vectoral Co-A coupling), EC 6.2.1.3
   ATP [cytosol] + CoA [cytosol] + H+ [extracellular space] + hexadecenoate [extracellular space] -> PPi [cytosol] + H+ [cytosol] + AMP [cytosol] + Hexadecenoyl-CoA [cytosol]

16. fatty-acid-CoA ligase (octadecanoate transport via vectoral Co-A coupling), EC 6.2.1.3
   ATP [cytosol] + CoA [cytosol] + H+ [extracellular space] + ocdca [extracellular space] -> PPi [cytosol] + 2 H+ [cytosol] + AMP [cytosol] + strcoa [cytosol]

17. fatty-acid-CoA ligase (octadecenoate transport via vectoral Co-A coupling), EC 6.2.1.3
   ATP [cytosol] + CoA [cytosol] + H+ [extracellular space] + octadecenoate [extracellular space] -> PPi [cytosol] + H+ [cytosol] + AMP [cytosol] + Octadecenoyl-CoA [cytosol]

18. fatty-acid-CoA ligase (hexanoate transport via vectoral Co-A coupling), EC 6.2.1.3
   ATP [cytosol] + CoA [cytosol] + H+ [extracellular space] + Hexanoate [extracellular space] -> PPi [cytosol] + 2 H+ [cytosol] + AMP [cytosol] + Hexanoyl-CoA [cytosol]

19. fatty-acid-CoA ligase (octanoate transport via vectoral Co-A coupling), EC 6.2.1.3
   ATP [cytosol] + CoA [cytosol] + H+ [extracellular space] + octanoate [extracellular space] -> PPi [cytosol] + 2 H+ [cytosol] + AMP [cytosol] + Octanoyl-CoA [cytosol]

20. octanoyl-CoA ligase, EC 6.2.1.3
   ATP + CoA + octanoate -> PPi + H+ + AMP + Octanoyl-CoA  (cytosol)

21. fatty-acid--CoA ligase (octadecynoate), EC 6.2.1.3
   ATP + CoA + octadecynoate -> PPi + AMP + Octadecynoyl-CoA  (cytosol)

22. acyl-coenzyme A ligase, EC 6.2.1.3
   ATP + CoA + ocdca -> PPi + H+ + AMP + strcoa  (cytosol)

23. acyl-coenzyme A ligase, EC 6.2.1.3
   ATP + CoA + ddca -> PPi + H+ + AMP + Lauroyl-CoA  (cytosol)

24. fatty-acid--CoA ligase (decanoate), peroxisomal, EC 6.2.1.3
   ATP + CoA + Decanoate -> PPi + H+ + AMP + Decanoyl-CoA  (cytosol)

25. fatty-acid--CoA ligase (Iso-C16:1), EC 6.2.1.3
   ATP + CoA + Fatty acid (Iso-C16:1) <-> PPi + H+ + AMP + Iso-C16:1 CoA  (cytosol)

26. fatty-acid--CoA ligase (anteiso-C17:1), EC 6.2.1.3
   ATP + CoA + Fatty acid (Anteiso-C17:1) <-> PPi + H+ + AMP + Anteiso-C17:1 CoA  (cytosol)

27. fatty-acid--CoA ligase (Iso-C17:1), EC 6.2.1.3
   ATP + CoA + Fatty acid (Iso-C17:1) <-> PPi + H+ + AMP + Iso-C17:1 CoA  (cytosol)

28. fatty-acid--CoA ligase (Iso-C14:0), EC 6.2.1.3
   ATP + CoA + fa1 -> PPi + AMP + Iso-C14:0 CoA  (cytosol)

29. fatty-acid--CoA ligase (anteiso-C15:0), EC 6.2.1.3
   ATP + CoA + fa4 -> PPi + AMP + Anteiso-C15:0 CoA  (cytosol)

30. fatty-acid--CoA ligase (Iso-C15:0), EC 6.2.1.3
   ATP + CoA + fa3 -> PPi + AMP + Iso-C15:0 CoA  (cytosol)

31. fatty-acid--CoA ligase (Iso-C16:0), EC 6.2.1.3
   ATP + CoA + fa6 -> PPi + AMP + Iso-C16:0 CoA  (cytosol)

32. fatty-acid--CoA ligase (Iso-C17:0), EC 6.2.1.3
   ATP + CoA + fa11 -> PPi + AMP + Iso-C17:0 CoA  (cytosol)

33. acyl coa transferase (c18:1(c9)), EC 6.2.1.3
   ATP + CoA + Oleate -> PPi + H+ + AMP + cis-octadec-9-enoyl-coa  (cytosol)